Alanine and Aspartate Metabolism in an organism or community that the file does not name
Subsystem of bin_151 (msysbio/microbetag), a genome-scale metabolic model of an organism or community that the file does not name. It holds 5 reactions and 7 genes.
The model file names no subsystems; reactions are grouped by the subsystem or pathway that their identifiers have in BiGG, VMH, KEGG or MetaCyc, so a group may be only a fragment of its pathway.

- L-Alanine ⇌ D-Alanine in the cytosol. Alanine racemase (EC 5.1.1.1), encoded by c_000000072017_2 or c_000000110803_8 or c_000000592172_2 or c_000000756881_2.
- D-Aspartate ⇌ L-Aspartate in the cytosol. Aspartate racemase (EC 5.1.1.13), encoded by c_000000031018_8 or c_000000072017_2.
- L-Aspartate + ATP + L-Glutamine + H2O → AMP + L-Asparagine + L-Glutamate + H+ + Diphosphate in the cytosol. Asparagine synthase (glutamine-hydrolysing) (EC 6.3.5.4), encoded by c_000000189680_5.
- L-Asparagine + H2O → L-Aspartate + Ammonium in the cytosol. L-asparaginase (EC 3.5.1.1, 3.5.1.38, 3.5.5.4), encoded by c_000000189680_5.
- 2-Oxoglutarate + L-Aspartate ⇌ L-Glutamate + Oxaloacetate in the cytosol. Aspartate transaminase (EC 2.6.1.1), encoded by c_000000072017_8.

Genes: c_000000072017_2, c_000000110803_8, c_000000592172_2, c_000000756881_2, c_000000189680_5, c_000000031018_8, c_000000072017_8